Folate metabolism in Staphylococcus aureus subsp aureus 21236
Subsystem of AGORA2 Staphylococcus aureus subsp aureus 21236, a genome-scale metabolic model of Staphylococcus aureus subsp aureus 21236, version 2.01. It holds 24 reactions and 18 genes.

- chorismate + L-glutamine → 4-amino-4-deoxychorismate + L-glutamate in the cytosol. 4-amino-4-deoxychorismate synthase (EC 2.6.1.85), encoded by 904739.3.1719_22.peg or 904739.3.1720_21.peg.
- 4-amino-4-deoxychorismate → 4-Aminobenzoate + proton + Pyruvate in the cytosol. 4-aminobenzoate synthase (EC 4.1.3.38), encoded by 904739.3.1718.peg.
- 2-Amino-4-hydroxy-6-hydroxymethyl-7,8-dihydropteridine + 4-Aminobenzoate → Dihydropteroate + Water in the cytosol. dihydropteroate synthase (EC 2.5.1.15), encoded by SA21236_RS10325.
- ATP + Dihydropteroate + L-glutamate → ADP + 7,8-Dihydrofolate + proton + hydrogenphosphate in the cytosol. dihydrofolate synthase (EC 6.3.2.12), encoded by 904739.3.732_11_19.peg.
- 7,8-Dihydrofolate + Nicotinamide adenine dinucleotide phosphate ⇌ Folate + Nicotinamide adenine dinucleotide phosphate - reduced in the cytosol. dihydrofolate reductase (EC 1.5.1.3), encoded by SA21236_RS16170.
- 7,8-Dihydrofolate + proton + Nicotinamide adenine dinucleotide phosphate - reduced ⇌ Nicotinamide adenine dinucleotide phosphate + 5,6,7,8-Tetrahydrofolate in the cytosol. Dihydrofolate Reductase (EC 1.5.1.3), encoded by 904739.3.2415_12.peg.
- ATP + L-glutamate + 5,6,7,8-Tetrahydrofolate → ADP + proton + hydrogenphosphate + Tetrahydrofolyl-[Glu](2) in the cytosol. TetrahydrofolateL-glutamate gamma-ligase (ADP-forming) (EC 6.3.2.17), encoded by 904739.3.732_11_19.peg.
- ATP + Formate + 5,6,7,8-Tetrahydrofolate → 10-Formyltetrahydrofolate + ADP + hydrogenphosphate in the cytosol. Formate-Tetrahydrofolate Ligase (EC 6.3.2.17), encoded by SA21236_RS08140.
- 10-Formyltetrahydrofolate + ATP + 4 L-glutamate → 10-formyltetrahydrofolate-[Glu](5) + ADP + 3 Water + proton + hydrogenphosphate in the cytosol. Folylpolyglutamate Synthetase (10Fthf) (EC 6.3.2.17), encoded by SA21236_RS07805 and SA21236_RS07805.
- Water + 5,10-Methenyltetrahydrofolate ⇌ 10-Formyltetrahydrofolate + proton in the cytosol. Methenyltetrahydrofolate Cyclohydrolase (EC 3.5.4.9), encoded by SA21236_RS08140 or (SA21236_RS09875 and SA21236_RS09875).
- 2-Amino-4-hydroxy-6-hydroxymethyl-7,8-dihydropteridine diphosphate + 4-Aminobenzoate → Dihydropteroate + Diphosphate in the cytosol. dihydropteroate synthase (EC 2.5.1.15), encoded by 904739.3.1245.peg.
- 7,8-dihydroneopterin 3-triphosphate(4-) + 3 Water → Dihydroneopterin + 2 proton + 3 hydrogenphosphate in the cytosol. alkaline phosphatase (Dihydroneopterin) (EC 3.1.3.1), encoded by SA21236_RS09385.
- Dihydroneopterin → 2-Amino-4-hydroxy-6-hydroxymethyl-7,8-dihydropteridine + glycolaldehyde in the cytosol. dihydroneopterin aldolase (EC 4.1.2.25), encoded by 904739.3.1246_7.peg.
- 2-Amino-4-hydroxy-6-hydroxymethyl-7,8-dihydropteridine + ATP → 2-Amino-4-hydroxy-6-hydroxymethyl-7,8-dihydropteridine diphosphate + AMP + proton in the cytosol. 2-amino-4-hydroxy-6-hydroxymethyldihydropteridine diphosphokinase (EC 2.7.6.3), encoded by 904739.3.1247.peg.
- meso-2,6-Diaminoheptanedioate + Water + Nicotinamide adenine dinucleotide phosphate ⇌ proton + L-2-Amino-6-oxopimelate + Nicotinamide adenine dinucleotide phosphate - reduced + Ammonium in the cytosol. Meso-diaminopimelate D-dehydrogenase (EC 1.4.1.16), encoded by 904739.3.2390.peg.
- 7,8-dihydroneopterin 3-triphosphate(4-) + Water → Dihydroneopterin monophosphate + proton + Diphosphate in the cytosol. Dihydroneopterin triphosphate pyrophosphatase (EC 3.6.1.-), no gene assigned.
- Dihydroneopterin monophosphate + Water → Dihydroneopterin + hydrogenphosphate in the cytosol. Dihydroneopterin monophosphate dephosphorylase (EC 3.6.1.-), no gene assigned.
- 5-formyltetrahydrofolate(2-) + ATP → ADP + 5,10-Methenyltetrahydrofolate + hydrogenphosphate in the cytosol. 5-Formethyltetrahydrofolate Cyclo-Ligase (EC 6.3.3.2), encoded by SA21236_RS06085.
- 5,10-Methylenetetrahydrofolate + Nicotinamide adenine dinucleotide phosphate ⇌ 5,10-Methenyltetrahydrofolate + Nicotinamide adenine dinucleotide phosphate - reduced in the cytosol. Methylenetetrahydrofolate Dehydrogenase (NADP) (EC 1.5.1.5), encoded by SA21236_RS09875 and SA21236_RS09875.
- 5-Methyltetrahydrofolate + Nicotinamide adenine dinucleotide phosphate ⇌ 2 proton + 5,10-Methylenetetrahydrofolate + Nicotinamide adenine dinucleotide phosphate - reduced in the cytosol. methylenetetrahydrofolate reductase NADPH2 (EC 1.5.1.20), encoded by SA21236_RS05555.
- GTP + Water → Formamidopyrimidine nucleoside triphosphate in the cytosol. GTP 7, 8-8, 9-Dihydrolase (EC 3.5.4.16), encoded by SA21236_RS06150.
- Formamidopyrimidine nucleoside triphosphate + Water → 2,5-Diaminopyrimidine nucleoside triphosphate + Formate + proton in the cytosol. Formamidopyrimidine Nucleoside Triphosphate 7, 8-8, 9-Dihydrolase (EC 3.5.4.16), encoded by SA21236_RS06150.
- 2,5-Diaminopyrimidine nucleoside triphosphate → 2,5-Diamino-6-(5-triphosphoryl-3,4-trihydroxy-2-oxopentyl)- amino-4-oxopyrimidine in the cytosol. GTP 7, 8-8, 9-Dihydrolase (EC 3.5.4.16), encoded by SA21236_RS06150.
- 7,8-dihydroneopterin 3-triphosphate(4-) + Water → 2,5-Diamino-6-(5-triphosphoryl-3,4-trihydroxy-2-oxopentyl)- amino-4-oxopyrimidine in the cytosol. 2-Amino-4-Hydroxy-6- (Erythro-1, 2, 3-Trihydroxypropyl) Dihydropteridine Triphosphate 7, 8-8, 9-Dihydrolase (EC 3.5.4.16), encoded by SA21236_RS06150.